Bacteroides sp. 1_1_14 (cgj-tang/MAMBO_MCMC_run): Cell Envelope Biosynthesis
Organism: Bacteroides sp.
53 reactions and 43 genes.
The model file names no subsystems; reactions are grouped by the subsystem or pathway that their identifiers have in BiGG, VMH, KEGG or MetaCyc, so a group may be only a fragment of its pathway.

- Acetoacetyl-ACP + H+ + NADPH <=> (3R)-3-Hydroxyacyl-[acyl-carrier protein] + NADP+ in the cytosol. 3-oxoacyl-[acyl-carrier-protein] reductase (n-C4:0) (EC 1.1.1.100), encoded by 0000000.0.peg.1472 [g8] or 0000000.0.peg.2177 [g9] or 0000000.0.peg.3704 [g10] or 0000000.0.peg.4924 [g11].
- (3R)-3-Hydroxyacyl-[acyl-carrier protein] => But-2-enoyl-[acyl-carrier protein] + H2O in the cytosol. 3-hydroxyacyl-[acyl-carrier-protein] dehydratase (n-C4:0) (EC 4.2.1.59), encoded by 0000000.0.peg.46 [g6].
- But-2-enoyl-[acyl-carrier protein] + H+ + NADH => Butyryl-ACP (n-C4:0ACP) + NAD+ in the cytosol. enoyl-[acyl-carrier-protein] reductase (NADH) (n-C4:0) (EC 1.3.1.9), encoded by 0000000.0.peg.28 [g271].
- Butyryl-ACP (n-C4:0ACP) + H+ + Malonyl-[acyl-carrier protein] => 3-Oxohexanoyl-[acyl-carrier protein] + acyl carrier protein + CO2 in the cytosol. 3-oxoacyl-[acyl-carrier-protein] synthase (n-C6:0) (EC 2.3.1.41), encoded by (0000000.0.peg.1416 [g12] and 0000000.0.peg.3980 [g13]) or (0000000.0.peg.1458 [g14] and 0000000.0.peg.3980 [g13]).
- 3-Oxohexanoyl-[acyl-carrier protein] + H+ + NADPH <=> (R)-3-Hydroxyhexanoyl-[acyl-carrier protein] + NADP+ in the cytosol. 3-oxoacyl-[acyl-carrier-protein] reductase (n-C6:0) (EC 1.1.1.100), encoded by 0000000.0.peg.1472 [g8] or 0000000.0.peg.2177 [g9] or 0000000.0.peg.3704 [g10] or 0000000.0.peg.4924 [g11].
- (R)-3-Hydroxyhexanoyl-[acyl-carrier protein] => H2O + trans-Hex-2-enoyl-[acyl-carrier protein] in the cytosol. 3-hydroxyacyl-[acyl-carrier-protein] dehydratase (n-C6:0) (EC 4.2.1.59), encoded by 0000000.0.peg.46 [g6].
- H+ + NADH + trans-Hex-2-enoyl-[acyl-carrier protein] => Hexanoyl-ACP (n-C6:0ACP) + NAD+ in the cytosol. enoyl-[acyl-carrier-protein] reductase (NADH) (n-C6:0) (EC 1.3.1.9), encoded by 0000000.0.peg.28 [g271].
- H+ + Hexanoyl-ACP (n-C6:0ACP) + Malonyl-[acyl-carrier protein] => 3-Oxooctanoyl-[acyl-carrier protein] + acyl carrier protein + CO2 in the cytosol. 3-oxoacyl-[acyl-carrier-protein] synthase (n-C8:0) (EC 2.3.1.41), encoded by (0000000.0.peg.1416 [g12] and 0000000.0.peg.3980 [g13]) or (0000000.0.peg.1458 [g14] and 0000000.0.peg.3980 [g13]).
- 3-Oxooctanoyl-[acyl-carrier protein] + H+ + NADPH <=> (R)-3-Hydroxyoctanoyl-[acyl-carrier protein] + NADP+ in the cytosol. 3-oxoacyl-[acyl-carrier-protein] reductase (n-C8:0) (EC 1.1.1.100), encoded by 0000000.0.peg.1472 [g8] or 0000000.0.peg.2177 [g9] or 0000000.0.peg.3704 [g10] or 0000000.0.peg.4924 [g11].
- (R)-3-Hydroxyoctanoyl-[acyl-carrier protein] => H2O + trans-Oct-2-enoyl-[acyl-carrier protein] in the cytosol. 3-hydroxyacyl-[acyl-carrier-protein] dehydratase (n-C8:0) (EC 4.2.1.59), encoded by 0000000.0.peg.46 [g6].
- H+ + NADH + trans-Oct-2-enoyl-[acyl-carrier protein] => NAD+ + Octanoyl-ACP (n-C8:0ACP) in the cytosol. enoyl-[acyl-carrier-protein] reductase (NADH) (n-C8:0) (EC 1.3.1.9), encoded by 0000000.0.peg.28 [g271].
- H+ + Malonyl-[acyl-carrier protein] + Octanoyl-ACP (n-C8:0ACP) => 3-Oxodecanoyl-[acyl-carrier protein] + acyl carrier protein + CO2 in the cytosol. 3-oxoacyl-[acyl-carrier-protein] synthase (n-C10:0) (EC 2.3.1.41), encoded by (0000000.0.peg.1416 [g12] and 0000000.0.peg.3980 [g13]) or (0000000.0.peg.1458 [g14] and 0000000.0.peg.3980 [g13]).
- 3-Oxodecanoyl-[acyl-carrier protein] + H+ + NADPH <=> (R)-3-Hydroxydecanoyl-[acyl-carrier protein] + NADP+ in the cytosol. 3-oxoacyl-[acyl-carrier-protein] reductase (n-C10:0) (EC 1.1.1.100), encoded by 0000000.0.peg.1472 [g8] or 0000000.0.peg.2177 [g9] or 0000000.0.peg.3704 [g10] or 0000000.0.peg.4924 [g11].
- (R)-3-Hydroxydecanoyl-[acyl-carrier protein] => H2O + trans-Dec-2-enoyl-[acyl-carrier protein] in the cytosol. 3-hydroxyacyl-[acyl-carrier-protein] dehydratase (n-C10:0) (EC 4.2.1.59), encoded by 0000000.0.peg.46 [g6].
- H+ + NADH + trans-Dec-2-enoyl-[acyl-carrier protein] => Decanoyl-ACP (n-C10:0ACP) + NAD+ in the cytosol. enoyl-[acyl-carrier-protein] reductase (NADH) (n-C10:0) (EC 1.3.1.9), encoded by 0000000.0.peg.28 [g271].
- Decanoyl-ACP (n-C10:0ACP) + H+ + Malonyl-[acyl-carrier protein] => 3-Oxododecanoyl-[acyl-carrier protein] + acyl carrier protein + CO2 in the cytosol. 3-oxoacyl-[acyl-carrier-protein] synthase (n-C12:0) (EC 2.3.1.41), encoded by (0000000.0.peg.1416 [g12] and 0000000.0.peg.3980 [g13]) or (0000000.0.peg.1458 [g14] and 0000000.0.peg.3980 [g13]).
- 3-Oxododecanoyl-[acyl-carrier protein] + H+ + NADPH <=> (R)-3-Hydroxydodecanoyl-[acyl-carrier protein] + NADP+ in the cytosol. 3-oxoacyl-[acyl-carrier-protein] reductase (n-C12:0) (EC 1.1.1.100), encoded by 0000000.0.peg.1472 [g8] or 0000000.0.peg.2177 [g9] or 0000000.0.peg.3704 [g10] or 0000000.0.peg.4924 [g11].
- (R)-3-Hydroxydodecanoyl-[acyl-carrier protein] => H2O + trans-Dodec-2-enoyl-[acyl-carrier protein] in the cytosol. 3-hydroxyacyl-[acyl-carrier-protein] dehydratase (n-C12:0) (EC 4.2.1.59), encoded by 0000000.0.peg.46 [g6].
- H+ + NADH + trans-Dodec-2-enoyl-[acyl-carrier protein] => Dodecanoyl-ACP (n-C12:0ACP) + NAD+ in the cytosol. enoyl-[acyl-carrier-protein] reductase (NADH) (n-C12:0) (EC 1.3.1.9), encoded by 0000000.0.peg.28 [g271].
- Dodecanoyl-ACP (n-C12:0ACP) + H+ + Malonyl-[acyl-carrier protein] => 3-Oxotetradecanoyl-[acyl-carrier protein] + acyl carrier protein + CO2 in the cytosol. 3-oxoacyl-[acyl-carrier-protein] synthase (n-C14:0) (EC 2.3.1.41), encoded by (0000000.0.peg.1416 [g12] and 0000000.0.peg.3980 [g13]) or (0000000.0.peg.1458 [g14] and 0000000.0.peg.3980 [g13]).
- 3-Oxotetradecanoyl-[acyl-carrier protein] + H+ + NADPH <=> (R)-3-Hydroxytetradecanoyl-[acyl-carrier protein] + NADP+ in the cytosol. 3-oxoacyl-[acyl-carrier-protein] reductase (n-C14:0) (EC 1.1.1.100), encoded by 0000000.0.peg.1472 [g8] or 0000000.0.peg.2177 [g9] or 0000000.0.peg.3704 [g10] or 0000000.0.peg.4924 [g11].
- (R)-3-Hydroxytetradecanoyl-[acyl-carrier protein] => H2O + trans-Tetradec-2-enoyl-[acyl-carrier protein] in the cytosol. 3-hydroxyacyl-[acyl-carrier-protein] dehydratase (n-C14:0) (EC 4.2.1.59), encoded by 0000000.0.peg.46 [g6].
- H+ + NADH + trans-Tetradec-2-enoyl-[acyl-carrier protein] => Myristoyl-ACP (n-C14:0ACP) + NAD+ in the cytosol. enoyl-[acyl-carrier-protein] reductase (NADH) (n-C14:0) (EC 1.3.1.9), encoded by 0000000.0.peg.28 [g271].
- H+ + Malonyl-[acyl-carrier protein] + Myristoyl-ACP (n-C14:0ACP) => 3-Oxohexadecanoyl-[acyl-carrier protein] + acyl carrier protein + CO2 in the cytosol. 3-oxoacyl-[acyl-carrier-protein] synthase (n-C16:0) (EC 2.3.1.41), encoded by (0000000.0.peg.1416 [g12] and 0000000.0.peg.3980 [g13]) or (0000000.0.peg.1458 [g14] and 0000000.0.peg.3980 [g13]).
- 3-Oxohexadecanoyl-[acyl-carrier protein] + H+ + NADPH <=> R-3-hydroxypalmitoyl-[acyl-carrier protein] + NADP+ in the cytosol. 3-oxoacyl-[acyl-carrier-protein] reductase (n-C16:0) (EC 1.1.1.100), encoded by 0000000.0.peg.1472 [g8] or 0000000.0.peg.2177 [g9] or 0000000.0.peg.3704 [g10] or 0000000.0.peg.4924 [g11].
- R-3-hydroxypalmitoyl-[acyl-carrier protein] => H2O + trans-Hexadec-2-enoyl-[acyl-carrier protein] in the cytosol. 3-hydroxyacyl-[acyl-carrier-protein] dehydratase (n-C16:0) (EC 4.2.1.59), encoded by 0000000.0.peg.46 [g6].
- H+ + NADH + trans-Hexadec-2-enoyl-[acyl-carrier protein] => NAD+ + Palmitoyl-ACP (n-C16:0ACP) in the cytosol. enoyl-[acyl-carrier-protein] reductase (NADH) (n-C16:0) (EC 1.3.1.9), encoded by 0000000.0.peg.28 [g271].
- H+ + Malonyl-[acyl-carrier protein] + Palmitoyl-ACP (n-C16:0ACP) => 3-Oxooctadecanoyl-[acyl-carrier protein] + acyl carrier protein + CO2 in the cytosol. 3-oxoacyl-[acyl-carrier-protein] synthase (n-C18:0) (EC 2.3.1.41), encoded by (0000000.0.peg.1416 [g12] and 0000000.0.peg.3980 [g13]) or (0000000.0.peg.1458 [g14] and 0000000.0.peg.3980 [g13]).
- 3-Oxooctadecanoyl-[acyl-carrier protein] + H+ + NADPH <=> (R)-3-Hydroxyoctadecanoyl-[acyl-carrier protein] + NADP+ in the cytosol. 3-oxoacyl-[acyl-carrier-protein] reductase (n-C18:0) (EC 1.1.1.100), encoded by 0000000.0.peg.1472 [g8] or 0000000.0.peg.2177 [g9] or 0000000.0.peg.3704 [g10] or 0000000.0.peg.4924 [g11].
- (R)-3-Hydroxyoctadecanoyl-[acyl-carrier protein] => H2O + trans-octadec-2-enoyl-[acyl-carrier protein] in the cytosol. 3-hydroxyacyl-[acyl-carrier-protein] dehydratase (n-C18:0) (EC 4.2.1.59), encoded by 0000000.0.peg.46 [g6].
- H+ + NADH + trans-octadec-2-enoyl-[acyl-carrier protein] => NAD+ + Octadecanoyl-ACP (n-C18:0ACP) in the cytosol. enoyl-[acyl-carrier-protein] reductase (NADH) (n-C18:0) (EC 1.3.1.9), encoded by 0000000.0.peg.28 [g271].
- acyl carrier protein + ATP + laurate => AMP + Dodecanoyl-ACP (n-C12:0ACP) + Diphosphate in the cytosol. acyl-[acyl-carrier-protein] synthetase  (n-C12:0) (EC 6.2.1.20), no gene assigned.
- Acetyl-CoA + D-Glucosamine 1-phosphate => N-Acetyl-D-glucosamine 1-phosphate + CoA + H+ in the cytosol. glucosamine-1-phosphate N-acetyltransferase (EC 2.3.1.157), encoded by 469585.3.peg.4149 [g309].
- N-Acetyl-D-glucosamine 1-phosphate + H+ + UTP => Diphosphate + UDP-N-acetyl-alpha-D-glucosamine(2-) in the cytosol. UDP-N-acetylglucosamine diphosphorylase (EC 2.7.7.23), encoded by 469585.3.peg.4149 [g309].
- UDP-N-acetyl-alpha-D-glucosamine(2-) + Undecaprenyl phosphate => UMP + Undecaprenyl diphospho N-acetyl-glucosamine in the cytosol. UDP-N-acetylglucosamine:undecaprenylphosphate N-acetylglucosamine -1-phosphate transferase (EC 2.7.8.33), encoded by 0000000.0.peg.2044 [g33] or 0000000.0.peg.3044 [g34] or 0000000.0.peg.3135 [g35].
- UDP-N-acetyl-alpha-D-glucosamine(2-) <=> UDP-N-acetyl-D-mannosamine in the cytosol. UDP-N-acetylglucosamine 2-epimerase (EC 5.1.3.14), encoded by 0000000.0.peg.2484 [g732] or 0000000.0.peg.2609 [g733] or 0000000.0.peg.3041 [g734] or 0000000.0.peg.3145 [g735] or 0000000.0.peg.4258 [g736] or 0000000.0.peg.4554 [g737].
- UDP-N-acetyl-alpha-D-glucosamine(2-) + Undecaprenyl-diphospho-N-acetylmuramoyl-L-alanyl-D-glutamyl-meso-2,6-diaminopimeloyl-D-alanyl-D-alanine => H+ + Undecaprenyl-diphospho-N-acetylmuramoyl-(N-acetylglucosamine)-L-ala-D-glu-meso-2,6-diaminopimeloyl-D-ala-D-ala + UDP in the cytosol. UDP-N-acetylglucosamine-N-acetylmuramyl-(pentapeptide)pyrophosphoryl-undecaprenol N-acetylglucosamine transferase (EC 2.4.1.227), encoded by 0000000.0.peg.4853 [g742].
- dTTP + D-Glucose 1-phosphate + H+ => dTDP-glucose(2-) + Diphosphate in the cytosol. glucose-1-phosphate thymidylyltransferase (EC 2.7.7.24), encoded by 0000000.0.peg.1149 [g310] or 0000000.0.peg.1985 [g311] or 0000000.0.peg.2494 [g312].
- dTDP-glucose(2-) => dTDP-4-dehydro-6-deoxy-alpha-D-glucose(2-) + H2O in the cytosol. dTDPglucose 4,6-dehydratase (EC 4.2.1.46), encoded by 0000000.0.peg.1986 [g695].
- dTDP-4-dehydro-6-deoxy-alpha-D-glucose(2-) => dTDP-4-dehydro-6-deoxy-L-mannose(2-) in the cytosol. dTDP-4-dehydrorhamnose 3,5-epimerase (EC 5.1.3.13), encoded by 0000000.0.peg.1150 [g690] or 0000000.0.peg.2059 [g691].
- D-Fructose 6-phosphate + L-glutamine => D-Glucosamine 6-phosphate + L-glutamate(1-) in the cytosol. glutamine-fructose-6-phosphate transaminase (EC 2.6.1.16), encoded by 469585.3.peg.4201 [g341].
- D-Glucosamine 1-phosphate <=> D-Glucosamine 6-phosphate in the cytosol. phosphoglucosamine mutase (EC 5.4.2.10), encoded by 469585.3.peg.1725 [g587].
- D-Glutamate <=> L-glutamate(1-) in the cytosol. glutamate racemase (EC 5.1.1.3), encoded by 469585.3.peg.3652 [g361].
- GDP + H+ + D-Mannose 1-phosphate => GDP-alpha-D-mannose(2-) + phosphate in the cytosol. mannose-1-phosphate guanylyltransferase (GDP) (EC 2.7.7.22), encoded by 0000000.0.peg.2761 [g492] or (0000000.0.peg.4205 [g493] and 0000000.0.peg.4206 [g494]).
- H2O + 1D-myo-inositol 1-phosphate(2-) => myo-inositol + phosphate in the cytosol. myo-inositol 1-phosphatase (EC 3.1.3.25), encoded by 0000000.0.peg.2739 [g511].
- H+ + NADPH + UDP-N-acetyl-3-O-(1-carboxyvinyl)-D-glucosamine => NADP+ + UDP-N-acetylmuramate in the cytosol. UDP-N-acetylenolpyruvoylglucosamine reductase (EC 1.1.1.158), encoded by 0000000.0.peg.3122 [g746].
- L-alanine + ATP + UDP-N-acetylmuramate => ADP + H+ + phosphate + UDP-N-acetylmuramoyl-L-alanine in the cytosol. UDP-N-acetylmuramoyl-L-alanine synthetase (EC 6.3.2.8), encoded by 0000000.0.peg.4852 [g745].
- ATP + D-Glutamate + UDP-N-acetylmuramoyl-L-alanine => ADP + H+ + phosphate + UDP-N-acetylmuramoyl-L-alanyl-D-glutamate in the cytosol. UDP-N-acetylmuramoyl-L-alanyl-D-glutamate synthetase (EC 6.3.2.9), encoded by 0000000.0.peg.4855 [g743] and 0000000.0.peg.4857 [g744].
- meso-2,6-Diaminoheptanedioate + ATP + UDP-N-acetylmuramoyl-L-alanyl-D-glutamate => ADP + H+ + phosphate + UDP-N-acetylmuramoyl-L-alanyl-D-gamma-glutamyl-meso-2,6-diaminopimelate in the cytosol. UDP-N-acetylmuramoyl-L-alanyl-D-glutamyl-meso-2,6-diaminopimelate synthetase (EC 6.3.2.13), encoded by 0000000.0.peg.4859 [g729].
- D-Alanyl-D-alanine + ATP + UDP-N-acetylmuramoyl-L-alanyl-D-gamma-glutamyl-meso-2,6-diaminopimelate => ADP + H+ + phosphate + UDP-N-acetylmuramoyl-L-alanyl-D-glutamyl-meso-2,6-diaminopimeloyl-D-alanyl-D-alanine in the cytosol. UDP-N-acetylmuramoyl-L-alanyl-D-glutamyl-meso-2,6-diaminopimeloyl-D-alanyl-D-alanine synthetase (EC 6.3.2.15), encoded by 0000000.0.peg.1860 [g757] or 0000000.0.peg.3578 [g758].
- Undecaprenyl phosphate + UDP-N-acetylmuramoyl-L-alanyl-D-glutamyl-meso-2,6-diaminopimeloyl-D-alanyl-D-alanine => Undecaprenyl-diphospho-N-acetylmuramoyl-L-alanyl-D-glutamyl-meso-2,6-diaminopimeloyl-D-alanyl-D-alanine + UMP in the cytosol. phospho-N-acetylmuramoyl-pentapeptide-transferase (meso-2,6-diaminopimelate) (EC 2.7.8.13), encoded by 0000000.0.peg.4858 [g572].
- H2O + Undecaprenyl diphosphate => H+ + phosphate + Undecaprenyl phosphate in the cytosol. undecaprenyl-diphosphatase (EC 3.6.1.27), encoded by 0000000.0.peg.3823 [g747].
- UDP-D-galactose(2-) => UDP-D-galacto-1,4-furanose in the cytosol. UDPgalactopyranose mutase (EC 5.4.99.9), encoded by 0000000.0.peg.2667 [g748].

Genes: 0000000.0.peg.46, 0000000.0.peg.1472, 0000000.0.peg.2177, 0000000.0.peg.3704, 0000000.0.peg.4924, 0000000.0.peg.1416, 0000000.0.peg.3980, 0000000.0.peg.1458, 0000000.0.peg.2044, 0000000.0.peg.3044, 0000000.0.peg.3135, 0000000.0.peg.28, 469585.3.peg.4149, 0000000.0.peg.1149, 0000000.0.peg.1985, 0000000.0.peg.2494, 469585.3.peg.4201, 469585.3.peg.3652, 0000000.0.peg.2761, 0000000.0.peg.4205, 0000000.0.peg.4206, 0000000.0.peg.2739, 0000000.0.peg.4858, 469585.3.peg.1725, 0000000.0.peg.1150, 0000000.0.peg.2059, 0000000.0.peg.1986, 0000000.0.peg.4859, 0000000.0.peg.2484, 0000000.0.peg.2609, 0000000.0.peg.3041, 0000000.0.peg.3145, 0000000.0.peg.4258, 0000000.0.peg.4554, 0000000.0.peg.4853, 0000000.0.peg.4855, 0000000.0.peg.4857, 0000000.0.peg.4852, 0000000.0.peg.3122, 0000000.0.peg.3823, 0000000.0.peg.2667, 0000000.0.peg.1860, 0000000.0.peg.3578